Linoleate metabolism in Homo sapiens
Subsystem of blankName (saracardoso/Metabolic_Models), a genome-scale metabolic model of Homo sapiens. It holds 29 reactions and 61 genes.

1. MAR02439, EC 1.13.11.45
   linoleate + O2 => 11-HpODE  (cytosol)
   Evidence: PMID 11686005
   KEGG R05718; MetaNetX MNXR103889

2. MAR02440, EC 1.13.11.12, 1.13.11.33
   linoleate + O2 => 13(S)-HPODE  (cytosol)
   Genes: ALOX15 or ALOX15B
   KEGG R03626; MetaNetX MNXR101097 Closed in the default model.

3. MAR02441, EC 1.11.1.9
   13(S)-HPODE + H+ + NADPH => 13(S)-HODE + H2O + NADP+  (cytosol)
   Genes: GPX7 or PRDX6 or GPX8 or GPX4 or GPX2 or GPX6 or GPX3 or GPX5 or GPX1

4. MAR02442
   13(S)-HPODE + H2O <=> 4-hydroperoxy-2-nonenal + nonanoic acid  (cytosol)
   Evidence: PMID 11408659, 11686005
   MetaNetX MNXR103890

5. MAR02453
   4-hydroperoxy-2-nonenal <=> 4-oxo-2-nonenal + H2O  (cytosol)
   Evidence: PMID 11408659, 11686005
   MetaNetX MNXR103656

6. MAR02451
   1-hydroperoxy-8-carboxyoctyl-3,4-epoxynon-(2E)-enyl-ether <=> 4-oxo-2-nonenal + azelaic acid + 3 H+  (cytosol)
   Evidence: PMID 11686005, 11408659
   MetaNetX MNXR103893

7. MAR02452
   1-hydroperoxy-8-carboxyoctyl-3,4-epoxynon-(2E)-enyl-ether <=> 3,4-epoxynonanal + azelaic acid + H+  (cytosol)
   Evidence: PMID 11686005, 11408659
   MetaNetX MNXR103892

8. MAR02454
   3,4-epoxynonanal <=> 4-hydroxy-2-nonenal  (cytosol)
   Evidence: PMID 11686005, 11408659
   MetaNetX MNXR103891

9. MAR02443
   13(S)-HPODE + ferricytochrome C + H+ <=> 13-oxy-radical-octadecadienoate + ferrocytochrome C + H2O  (cytosol)

10. MAR02445
   12,13-epoxylinoleic acid-radical <=> 13-oxy-radical-octadecadienoate  (cytosol)
   Evidence: PMID 11742529

11. MAR02447
   12,13-epoxy-9-alkoxy-(10E)-octadecenoate + ferricytochrome C + H2O <=> 12,13-epoxy-9-hydroperoxy-(10E)-octadecenoate + ferrocytochrome C + H+  (cytosol)

12. MAR02446
   12,13-epoxy-9-hydroperoxy-(10E)-octadecenoate + monodehydroascorbate <=> 12,13-epoxylinoleic acid-radical + ascorbate + O2  (cytosol)
   Evidence: PMID 11742529

13. MAR02455, EC 1.14.14.1
   H+ + linoleate + NADPH + O2 => 9(10)-EpOME + H2O + NADP+  (cytosol)
   Genes: CYP3A43 or CYP2D6 or CYP3A5 or CYP2C18 or CYP2E1 or CYP2J2 or CYP19A1 or CYP1B1 or CYP2C9 or CYP2C8 or CYP1A1 or CYP1A2 or CYP4B1 or CYP2U1 or CYP3A4 or CYP3A7 or CYP2C19 or CYP2S1 or CYP4F11 or CYP4Z1 or CYP4F12 or CYP4X1 or CYP4F8 or CYP2B6 or CYP2F1 or CYP2A13 or CYP2A7 or CYP2A6
   KEGG R07055; MetaNetX MNXR110765 Closed in the default model.

14. MAR02459, EC 3.3.2.9, 3.3.2.10
   9(10)-EpOME + H2O <=> 9,10-hydroxyoctadec-12(Z)-enoate  (cytosol)
   Genes: EPHX2 or EPHX1
   Evidence: PMID 10933884
   KEGG R07122; MetaNetX MNXR103854

15. MAR02463, EC 2.4.1.17
   10-hydroxy-octadec-(12Z)-enoate-9-beta-D-glucuronide + H+ + UDP <=> 9,10-hydroxyoctadec-12(Z)-enoate + UDP-glucuronate  (cytosol)
   Genes: UGT2B10 or UGT2A3 or UGT2B28 or UGT3A1 or UGT2B4 or UGT1A6 or UGT3A2 or UGT2B7 or UGT2A1 or UGT2B15 or UGT2B17 or UGT2B11 or UGT1A5 or UGT1A9 or UGT1A1 or UGT1A8 or UGT1A10 or UGT1A3 or UGT1A7 or UGT1A4
   Evidence: PMID 10933884

16. MAR02467, EC 2.4.1.17
   12,13-hydroxyoctadec-9(z)-enoate + UDP-glucuronate <=> 12-hydroxy-13-O-D-glucuronoside-octadec-(9Z)-enoate + H+ + UDP  (cytosol)
   Genes: UGT2B10 or UGT2A3 or UGT2B28 or UGT3A1 or UGT2B4 or UGT1A6 or UGT3A2 or UGT2B7 or UGT2A1 or UGT2B15 or UGT2B17 or UGT2B11 or UGT1A5 or UGT1A9 or UGT1A1 or UGT1A8 or UGT1A10 or UGT1A3 or UGT1A7 or UGT1A4
   Evidence: PMID 10933884

17. MAR02469, EC 2.4.1.17
   12,13-hydroxyoctadec-9(z)-enoate + UDP-glucuronate <=> 12-O-D-glucuronoside-13-hydroxyoctadec-(9Z)-enoate + H+ + UDP  (cytosol)
   Genes: UGT2B10 or UGT2A3 or UGT2B28 or UGT3A1 or UGT2B4 or UGT1A6 or UGT3A2 or UGT2B7 or UGT2A1 or UGT2B15 or UGT2B17 or UGT2B11 or UGT1A5 or UGT1A9 or UGT1A1 or UGT1A8 or UGT1A10 or UGT1A3 or UGT1A7 or UGT1A4
   Evidence: PMID 10933884

18. MAR02456, EC 1.14.14.1
   H+ + linoleate + NADPH + O2 => 9(10)-EpOME + H2O + NADP+  (endoplasmic reticulum)
   Genes: CYP3A43 or CYP2D6 or CYP3A5 or CYP2C18 or CYP2E1 or CYP2J2 or CYP19A1 or CYP1B1 or CYP2C9 or CYP2C8 or CYP1A1 or CYP1A2 or CYP4B1 or CYP2U1 or CYP3A4 or CYP3A7 or CYP2C19 or CYP2S1 or CYP4F11 or CYP4Z1 or CYP4F12 or CYP4X1 or CYP4F8 or CYP2B6 or CYP2F1 or CYP2A13 or CYP2A7 or CYP2A6
   KEGG R07055; MetaNetX MNXR110765

19. MAR02460, EC 3.3.2.9, 3.3.2.10
   9(10)-EpOME + H2O <=> 9,10-hydroxyoctadec-12(Z)-enoate  (endoplasmic reticulum)
   Genes: EPHX2 or EPHX1
   Evidence: PMID 10933884
   KEGG R07122; MetaNetX MNXR103854

20. MAR02464, EC 2.4.1.17
   9,10-hydroxyoctadec-12(Z)-enoate + UDP-glucuronate => 10-hydroxy-octadec-(12Z)-enoate-9-beta-D-glucuronide + H+ + UDP  (endoplasmic reticulum)
   Genes: UGT2B10 or UGT2A3 or UGT2B28 or UGT3A1 or UGT2B4 or UGT1A6 or UGT3A2 or UGT2B7 or UGT2A1 or UGT2B15 or UGT2B17 or UGT2B11 or UGT1A5 or UGT1A9 or UGT1A1 or UGT1A8 or UGT1A10 or UGT1A3 or UGT1A7 or UGT1A4
   Evidence: PMID 10933884
   MetaNetX MNXR103859

21. MAR02457, EC 1.14.14.1
   H+ + linoleate + NADPH + O2 => 12(13)-EpOME + H2O + NADP+  (cytosol)
   Genes: CYP3A43 or CYP2D6 or CYP3A5 or CYP2C18 or CYP2E1 or CYP2J2 or CYP19A1 or CYP1B1 or CYP2C9 or CYP2C8 or CYP1A1 or CYP1A2 or CYP4B1 or CYP2U1 or CYP3A4 or CYP3A7 or CYP2C19 or CYP2S1 or CYP4F11 or CYP4Z1 or CYP4F12 or CYP4X1 or CYP4F8 or CYP2B6 or CYP2F1 or CYP2A13 or CYP2A7 or CYP2A6
   KEGG R07056; MetaNetX MNXR110766 Closed in the default model.

22. MAR02465, EC 3.3.2.9, 3.3.2.10
   12(13)-EpOME + H2O <=> 12,13-hydroxyoctadec-9(z)-enoate  (cytosol)
   Genes: EPHX2 or EPHX1
   Evidence: PMID 10933884
   MetaNetX MNXR103853

23. MAR02458, EC 1.14.14.1
   H+ + linoleate + NADPH + O2 => 12(13)-EpOME + H2O + NADP+  (endoplasmic reticulum)
   Genes: CYP3A43 or CYP2D6 or CYP3A5 or CYP2C18 or CYP2E1 or CYP2J2 or CYP19A1 or CYP1B1 or CYP2C9 or CYP2C8 or CYP1A1 or CYP1A2 or CYP4B1 or CYP2U1 or CYP3A4 or CYP3A7 or CYP2C19 or CYP2S1 or CYP4F11 or CYP4Z1 or CYP4F12 or CYP4X1 or CYP4F8 or CYP2B6 or CYP2F1 or CYP2A13 or CYP2A7 or CYP2A6
   KEGG R07056; MetaNetX MNXR110766

24. MAR02466, EC 3.3.2.9, 3.3.2.10
   12(13)-EpOME + H2O <=> 12,13-hydroxyoctadec-9(z)-enoate  (endoplasmic reticulum)
   Genes: EPHX2 or EPHX1
   Evidence: PMID 10933884
   MetaNetX MNXR103853

25. MAR02468, EC 2.4.1.17
   12,13-hydroxyoctadec-9(z)-enoate + UDP-glucuronate => 12-hydroxy-13-O-D-glucuronoside-octadec-(9Z)-enoate + H+ + UDP  (endoplasmic reticulum)
   Genes: UGT2B10 or UGT2A3 or UGT2B28 or UGT3A1 or UGT2B4 or UGT1A6 or UGT3A2 or UGT2B7 or UGT2A1 or UGT2B15 or UGT2B17 or UGT2B11 or UGT1A5 or UGT1A9 or UGT1A1 or UGT1A8 or UGT1A10 or UGT1A3 or UGT1A7 or UGT1A4
   Evidence: PMID 10933884
   MetaNetX MNXR103855

26. MAR02470, EC 2.4.1.17
   12,13-hydroxyoctadec-9(z)-enoate + UDP-glucuronate => 12-O-D-glucuronoside-13-hydroxyoctadec-(9Z)-enoate + H+ + UDP  (endoplasmic reticulum)
   Genes: UGT2B10 or UGT2A3 or UGT2B28 or UGT3A1 or UGT2B4 or UGT1A6 or UGT3A2 or UGT2B7 or UGT2A1 or UGT2B15 or UGT2B17 or UGT2B11 or UGT1A5 or UGT1A9 or UGT1A1 or UGT1A8 or UGT1A10 or UGT1A3 or UGT1A7 or UGT1A4
   Evidence: PMID 10933884
   MetaNetX MNXR103858

27. MAR02449
   12,13-epoxy-9-alkoxy-(10E)-octadecenoate + H2O => 9,10-12,13-diepoxy-octadecanoate + hydroxide  (cytosol)
   Evidence: PMID 11686005, 11408659

28. MAR02450
   9,10-12,13-diepoxy-octadecanoate + O2 => 1-hydroperoxy-8-carboxyoctyl-3,4-epoxynon-(2E)-enyl-ether  (cytosol)
   Evidence: PMID 11686005, 11408659

29. RE3410C (MAR03830), EC 4.2.1.17
   9,10-12,13-diepoxy-octadecanoate => 12,13-epoxy-9-alkoxy-(10E)-octadecenoate + H+  (cytosol)
   Evidence: PMID 11408659, 11686005 Closed in the default model.